1263835.4 (emmamglass/PATHGENN): Glycerophospholipid metabolism
Organism: Mycoplasmoides pneumoniae MAC
5 reactions and 5 genes.
The model file names no subsystems; reactions are grouped by the subsystem or pathway that their identifiers have in BiGG, VMH, KEGG or MetaCyc, so a group may be only a fragment of its pathway.
Gene identifiers with a prefix, such as mpm:MPNA5660, appear to be sequence matches in KEGG and can belong to other species.

1. Glycerophosphodiester phosphodiesterase (Glycerophosphoethanolamine) (rxn29959_c), EC 3.1.4.2, 3.1.4.46
   H2O + Glycerophosphoethanolamine => H+ + Glycerol-3-phosphate + Aminoethanol  (cytosol)
   Genes: mpm:MPNA5660 or mpn:MPN420

2. RXN-6841 (rxn28327_c), EC 1.1.5.3, 1.1.99.5
   FAD + Glycerol-3-phosphate <=> FADH2 + Glycerone-phosphate  (cytosol)
   Genes: mpm:MPNA0510

3. CDPdiacylglycerol:sn-glycerol-3-phosphate 3-phosphatidyltransferase (rxn06045_c), EC 2.7.8.5
   Glycerol-3-phosphate + CDP-diacylglycerol <=> Phosphatidylglycerophosphate + CMP + H+  (cytosol)
   Genes: mpm:MPNA2530

4. Sn-Glycero-3-Phosphocholine Glycerophosphohydrolase (rxn33398_c), EC 3.1.4.2, 3.1.4.46
   Glycerophosphocholine + H2O => Choline + H+ + Glycerol-3-phosphate  (cytosol)
   Genes: mpm:MPNA5660 or mpn:MPN420

5. CTP:phosphatidate cytidyltransferase (rxn06043_c), EC 2.7.7.41
   1,2-diacyl-sn-glycerol 3-phosphate + CTP <=> CDP-diacylglycerol + PPi  (cytosol)
   Genes: mpm:MPNA6370

Genes: mpm:MPNA5660, mpn:MPN420, mpm:MPNA0510, mpm:MPNA6370, mpm:MPNA2530